AGORA2 Enterococcus faecalis B3119: Galactose metabolism
Organism: Enterococcus faecalis B3119
8 reactions and 13 genes.

1. galactose-6-phosphate isomerase, EC 5.3.1.26
   6-Phospho-D-galactose <-> D-Tagatose 6-phosphate  (cytosol)
   Genes: SOW_RS12190 or SOW_RS12185

2. b-galactosidase, EC 3.2.1.23
   Water + Lactose -> D-Galactose + D-glucose  (cytosol)
   Genes: SOW_RS12050

3. Galactokinase, EC 2.7.1.6
   ATP + D-Galactose -> ADP + D-galactopyranose 1-phosphate + proton  (cytosol)
   Genes: SOW_RS08520

4. Galactose-1-Phosphate Uridylyltransferase, EC 2.7.7.10, 2.7.7.64
   D-galactopyranose 1-phosphate + proton + UTP <-> Diphosphate + UDP-D-galactose(2-)  (cytosol)
   Genes: SOW_RS16255 or SOW_RS08530

5. UDPglucose 4-Epimerase, EC 5.1.3.2
   UDPglucose <-> UDP-D-galactose(2-)  (cytosol)
   Genes: SOW_RS08525 or SOW_RS16260 or SOW_RS06415 or SOW_RS13790

6. UDPglucose-Hexose-1-Phosphate Uridylyltransferase, EC 2.7.7.12
   D-galactopyranose 1-phosphate + UDPglucose <-> D-Glucose 1-phosphate + UDP-D-galactose(2-)  (cytosol)

7. UTP-Glucose-1-Phosphate Uridylyltransferase, EC 2.7.7.9
   D-Glucose 1-phosphate + proton + UTP <-> Diphosphate + UDPglucose  (cytosol)
   Genes: SOW_RS11775

8. Tagatose-bisphosphate aldolase, EC 4.1.2.40
   D-Tagatose 1,6-biphosphate <-> Dihydroxyacetone phosphate + Glyceraldehyde 3-phosphate  (cytosol)
   Genes: SOW_RS06665 or SOW_RS12060